Nucleotide sugar metabolism in Campylobacter jejuni subsp jejuni D2600
Subsystem of AGORA2 Campylobacter jejuni subsp jejuni D2600, a genome-scale metabolic model of Campylobacter jejuni subsp jejuni D2600, version 2.01. It holds 5 reactions and 7 genes.

1. GTP:alpha-D-glucose-1-phosphate guanylyltransferase
   D-Glucose 1-phosphate + GTP + proton => GDP-glucose + Diphosphate  (cytosol)
   Genes: KY3_RS07080 or WP_002868113.1

2. CDP-3,6-dideoxy-D-glucose 2-epimerase
   CDP-3,6-dideoxy-D-glucose <=> CDP-3,6-dideoxy-D-mannose  (cytosol)
   Genes: WP_002868604.1 or KY3_RS01170 or KY3_RS05165 or WP_002858369.1

3. ADP:glucose-1-phosphate adenylyltransferase
   ADP + D-Glucose 1-phosphate + proton <=> ADP alpha-D-glucoside(2-) + hydrogenphosphate  (cytosol)
   Genes: WP_002868300.1

4. Glucose-1-Phosphate Thymidylyltransferase, EC 2.7.7.24
   dTTP + D-Glucose 1-phosphate + proton => dTDP-glucose(2-) + Diphosphate  (cytosol)

5. DTDPglucose 4, 6-Dehydratase, EC 4.2.1.46
   dTDP-glucose(2-) => dTDP-4-dehydro-6-deoxy-alpha-D-glucose(2-) + Water  (cytosol)

Genes: KY3_RS07080, WP_002868113.1, WP_002868604.1, KY3_RS01170, KY3_RS05165, WP_002858369.1, WP_002868300.1